Inositol phosphate metabolism in an organism or community that the file does not name
Subsystem of Ochrobactrum_A_rhizosphaerae_MAG_03_testmultiplegenomes (TheMEMOLab/SalmonMicrobialGenomeAtlas_SMGA), a genome-scale metabolic model of an organism or community that the file does not name. It holds 5 reactions and 5 genes.
The model file names no subsystems; reactions are grouped by the subsystem or pathway that their identifiers have in BiGG, VMH, KEGG or MetaCyc, so a group may be only a fragment of its pathway.

- H2O + 1D-myo-Inositol 1-phosphate -> Phosphate + Myo-Inositol in the cytosol. 1D myo Inositol 1 phosphate phosphohydrolase (EC 3.1.3.25), encoded by Ochrobactrum_A_rhizosphaerae_MAG_03__testmultiplegenomes.RAST.CDS.987 or Ochrobactrum_A_rhizosphaerae_MAG_03__testmultiplegenomes.RAST.CDS.1652.
- H2O + 1D-myo-Inositol 4-phosphate -> Phosphate + Myo-Inositol in the cytosol. 1D myo Inositol 4 phosphate phosphohydrolase (EC 3.1.3.25), encoded by Ochrobactrum_A_rhizosphaerae_MAG_03__testmultiplegenomes.RAST.CDS.987 or Ochrobactrum_A_rhizosphaerae_MAG_03__testmultiplegenomes.RAST.CDS.1652.
- 2-Inosose -> H2O + D-2,3-Diketo 4-deoxy-epi-inositol in the cytosol. 2 4 63 5 Pentahydroxycyclohexanone hydro lyase (EC 4.2.1.44), encoded by Ochrobactrum_A_rhizosphaerae_MAG_03__testmultiplegenomes.RAST.CDS.1650.
- 5dgclur <-> 2-Deoxy-5-keto-D-gluconic acid in the cytosol. 5 Deoxy glucuranate isomerase (EC 5.3.1.-), encoded by Ochrobactrum_A_rhizosphaerae_MAG_03__testmultiplegenomes.RAST.CDS.1651.
- ATP + 2-Deoxy-5-keto-D-gluconic acid -> H+ + ADP + 2-Deoxy-5-keto-D-gluconic acid 6-phosphate in the cytosol. ATP 5 dehydro 2 deoxy D gluconate 6 phosphotransferase (EC 2.7.1.92), encoded by Ochrobactrum_A_rhizosphaerae_MAG_03__testmultiplegenomes.RAST.CDS.1648.